Taurine and hypotaurine metabolism in Chryseobacterium indologenes
Subsystem of 253.52 (emmamglass/ProbioticsAndWomensHealth), a genome-scale metabolic model of Chryseobacterium indologenes. It holds 3 reactions and 4 genes.
The model file names no subsystems; reactions are grouped by the subsystem or pathway that their identifiers have in BiGG, VMH, KEGG or MetaCyc, so a group may be only a fragment of its pathway.
The model names genes by KEGG entries, such as roo:G5S37_31785. These are probably homologs, not this organism's own genes.

1. (5-L-Glutamyl)-Peptide:Taurine 5-Glutamyltransferase, EC 2.3.2.2
   Taurine + (5-L-Glutamyl)-peptide ⇌ 5-Glutamyl-taurine + Peptide  (cytosol)
   Genes: roo:G5S37_31785 or cio:CEQ15_02290

2. Taurine, 2-oxoglutarate:O2 oxidoreductase (sulfite-forming), EC 1.14.11.17
   O2 + 2-Oxoglutarate + Taurine → Aminoacetaldehyde + CO2 + Succinate + Sulfite  (cytosol)
   Genes: xne:XNC1_2244

3. Acetate Kinase (Ec:2.7.2.1), EC 2.7.2.15
   ATP + Acetate ⇌ Acetylphosphate + ADP  (cytosol)
   Genes: achr:C2U31_11105